# De Novo Triacylglycerol Biosynthesis TG(18:2(9Z,12Z)/18:3(6Z,9Z,12Z)/20:4(5Z,8Z,11Z,14Z)) (SMP0066655, PW067665)

Organism: Mus musculus
Category: Metabolic

## Summary
A triglyceride (TG, triacylglycerol, TAG, or triacylglyceride) is an ester derived from glycerol and three fatty acids. Triglycerides are the main constituents of body fat in humans and other animals, as well as vegetable fat. They are also present in the blood to enable the bidirectional transference of adipose fat and blood glucose from the liver, and are a major component of human skin oils (Wikipedia). De novo biosynthesis of triglycerides is also known as the phosphatidic acid pathway, and it is mainly associated with the liver and adipose tissue. All membrane-localized enzymes are coloured dark green in the image. First, dihydroxyacetone phosphate (or glycerone phosphate) from glycolysis is used by the cytosolic enzyme glycerol-3-phosphate dehydrogenase [NAD(+)] to synthesize sn-glycerol 3-phosphate. Second, the mitochondrial outer membrane enzyme glycerol-3-phosphate acyltransferase esterifies an acyl-group to the sn-1 position of sn-glycerol 3-phosphate to form 1-acyl-sn-glycerol 3-phosphate (lysophosphatidic acid or LPA). The next three steps are localized to the endoplasmic reticulum membrane. The enzyme 1-acyl-sn-glycerol-3-phosphate acyltransferase converts LPA into phosphatidic acid (1,2-diacyl-sn-glycerol 3-phosphate) by esterifying an acyl-group to the sn-2 position of the glycerol backbone. Next, magnesium-dependent phosphatidate phosphatase catalyzes the conversion of phosphatidic acid into diacylglycerol. Last, the enzyme diacylglycerol O-acyltransferase synthesizes triacylglycerol from diacylglycerol and a fatty acyl-CoA.

## Steps
1. NADH + Dihydroxyacetone phosphate + Hydrogen Ion => NAD + Glycerol 3-phosphate; catalysed by Glycerol-3-phosphate dehydrogenase [NAD(+)], cytoplasmic (Gpd1)
2. Linoleoyl-CoA + Glycerol 3-phosphate => Coenzyme A + LPA(18:2(9Z,12Z)/0:0); catalysed by Glycerol-3-phosphate acyltransferase 1, mitochondrial (Gpam)
3. Transport: LPA(18:2(9Z,12Z)/0:0) [Mitochondrial Outer Membrane] => LPA(18:2(9Z,12Z)/0:0) [Endoplasmic Reticulum Membrane]
4. LPA(18:2(9Z,12Z)/0:0) + gamma-Linolenoyl-CoA => Coenzyme A + PA(18:2(9Z,12Z)/18:3(6Z,9Z,12Z)); catalysed by 1-acyl-sn-glycerol-3-phosphate acyltransferase beta (Agpat2)
5. PA(18:2(9Z,12Z)/18:3(6Z,9Z,12Z)) + Water => DG(18:2(9Z,12Z)/18:3(6Z,9Z,12Z)/0:0) + Phosphate; catalysed by Phosphatidate phosphatase LPIN1 (Lpin1)
6. DG(18:2(9Z,12Z)/18:3(6Z,9Z,12Z)/0:0) + Arachidonyl-CoA => Coenzyme A + TG(18:2(9Z,12Z)/18:3(6Z,9Z,12Z)/20:4(5Z,8Z,11Z,14Z)); catalysed by Diacylglycerol O-acyltransferase 1 (Dgat1)

## Linked pathways
Glycolysis via Dihydroxyacetone phosphate

## Proteins
Diacylglycerol O-acyltransferase 1 (Dgat1, Q9Z2A7); Glycerol-3-phosphate acyltransferase 1, mitochondrial (Gpam, Q61586); Phosphatidate phosphatase LPIN1 (Lpin1, Q91ZP3); 1-acyl-sn-glycerol-3-phosphate acyltransferase beta (Agpat2, Q8K3K7); Glycerol-3-phosphate dehydrogenase [NAD(+)], cytoplasmic (Gpd1, P13707)

## Metabolites
Arachidonyl-CoA; Coenzyme A; DG(18:2(9Z,12Z)/18:3(6Z,9Z,12Z)/0:0); Dihydroxyacetone phosphate; Glycerol 3-phosphate; Hydrogen Ion; LPA(18:2(9Z,12Z)/0:0); Linoleoyl-CoA; NAD; NADH; PA(18:2(9Z,12Z)/18:3(6Z,9Z,12Z)); Phosphate; TG(18:2(9Z,12Z)/18:3(6Z,9Z,12Z)/20:4(5Z,8Z,11Z,14Z)); Water; gamma-Linolenoyl-CoA